Glutamate metabolism in Staphylococcus aureus M0060
Subsystem of AGORA2 Staphylococcus aureus M0060, a genome-scale metabolic model of Staphylococcus aureus M0060, version 2.01. It holds 7 reactions and 8 genes.

1. 1-pyrroline-5-carboxylate dehydrogenase (P5CD), EC 1.5.1.12
   1-Pyrroline-5-carboxylate + 2 H2O + NAD+ → L-glutamate + H+ + NADH  (cytosol)
   Genes: UEY_RS06185

2. Glutamine Synthetase (GLNS), EC 6.3.1.2
   ATP + L-glutamate + Ammonium → ADP + L-glutamine + H+ + phosphate  (cytosol)
   Genes: 1157008.3.1836_18.peg

3. L-Glutamate:NADP+ oxidoreductase (transaminating) (GLUOX), EC 1.4.1.13
   2 L-glutamate + NADP+ ⇌ 2-Oxoglutarate + L-glutamine + H+ + NADPH  (cytosol)
   Genes: UEY_RS09070 and UEY_RS09075

4. D-alanine transaminase (ALATA_D), EC 2.6.1.21
   2-Oxoglutarate + D-alanine ⇌ D-Glutamate + Pyruvate  (cytosol)
   Genes: UEY_RS16490

5. glutamate racemase (GLUR), EC 5.1.1.3
   D-Glutamate ⇌ L-glutamate  (cytosol)
   Genes: 1157008.3.1672.peg

6. glutamate synthase (NADH2) (GLUSx), EC 1.4.1.13
   2-Oxoglutarate + L-glutamine + H+ + NADH → 2 L-glutamate + NAD+  (cytosol)
   Genes: 1157008.3.997_1.peg or 1157008.3.998_2.peg

7. 1-pyrroline-5-carboxylate dehydrogenase (PUTA3), EC 1.5.1.12
   L-Glutamate 5-semialdehyde + H2O + NAD+ → L-glutamate + 2 H+ + NADH  (cytosol)
   Genes: UEY_RS06185

Genes: UEY_RS16490, 1157008.3.1836_18.peg, UEY_RS09070, UEY_RS09075, 1157008.3.1672.peg, 1157008.3.997_1.peg, 1157008.3.998_2.peg, UEY_RS06185